One subsystem of SRR9220161.asm1 (Gibbons-Lab/2021_microbiome_course_data), a genome-scale metabolic model of an organism or community that the file does not name: 3 reactions and 5 genes.
The model file names no subsystems; reactions are grouped by the subsystem or pathway that their identifiers have in BiGG, VMH, KEGG or MetaCyc, so a group may be only a fragment of its pathway.

1. 3-oxoadipate CoA-transferase, EC 2.8.3.6
   3-Oxoadipate + Succinyl-CoA -> 3-Oxoadipyl-CoA + Succinate  (cytosol)
   Genes: k141_93_31 and k141_93_32

2. Benzoate 1,2-dioxygenase, EC 1.14.12.10
   Benzoate + H+ + Nicotinamide adenine dinucleotide - reduced + O2 -> Cis-1,2-Dihydroxycyclohexa-3,5-diene-1-carboxylate + Nicotinamide adenine dinucleotide  (cytosol)
   Genes: k141_77_89

3. 1,2-dihydrodihydroxybenzoate dehydrogenase, EC 1.3.1.25
   Cis-1,2-Dihydroxycyclohexa-3,5-diene-1-carboxylate + Nicotinamide adenine dinucleotide -> Catechol + CO2 + Nicotinamide adenine dinucleotide - reduced  (cytosol)
   Genes: k141_11_22 or k141_56_44

Subsystem: Aromatic Compounds Degradation, B Ketoadipate pathway